model_updatedBiggDatabase (BioSystemsUM/bit-analysis): Reactions with no subsystem (part 4 of 5)
Organism: an organism or community that the file does not name
735 reactions and 372 genes.

- h c H+ + orot5p c Orotidine 5'-phosphate => co2 c CO2 CO2 + ump c UMP C9H11N2O9P in the cytosol. h c+orot5p c→co2 c+ump c (EC 4.1.1.23), encoded by WP_014607905.
- h2o c H2O H2O + ump c UMP C9H11N2O9P => pi c Phosphate + uri c Uridine in the cytosol. h2o c+ump c→pi c+uri c (EC 3.1.3.5), encoded by WP_011681278.
- skm5p c Shikimate 5-phosphate + pep c Phosphoenolpyruvate <=> pi c Phosphate + 3psme c 5-O-(1-Carboxyvinyl)-3-phosphoshikimate in the cytosol. pep c+skm5p c⇌3psme c+pi c (EC 2.5.1.19), encoded by WP_014608300.
- 3psme c 5-O-(1-Carboxyvinyl)-3-phosphoshikimate => pi c Phosphate + chor c Chorismate in the cytosol. 3psme c→chor c+pi c (EC 4.2.3.5), encoded by WP_023909383.
- chor c Chorismate + gln L c L-Glutamine => 4adcho c 4-amino-4-deoxychorismate + glu L c L-Glutamate in the cytosol. chor c+gln L c→4adcho c+glu L c (EC 2.6.1.85), encoded by WP_080998445.
- akg c 2-Oxoglutarate + Lcyst c L-Cysteate <=> glu L c L-Glutamate + 3spyr c 3-Sulfopyruvate in the cytosol. akg c+Lcyst c⇌glu L c+3spyr c (EC 2.6.1.1), encoded by WP_166486011 or WP_014621339 or WP_080998444 or WP_002947786 or WP_002952134.
- akg c 2-Oxoglutarate + 4hglu c 4-Hydroxy-L-glutamate <=> glu L c L-Glutamate + 4h2oxg c D 4 Hydroxy 2 oxoglutarate in the cytosol. akg c+4hglu c⇌glu L c+4h2oxg c, encoded by WP_166486011 or WP_014621339 or WP_080998444 or WP_002947786 or WP_002953361.
- h2o c H2O H2O + gly glu L c Gly glu L C7H11N2O5 <=> gly c Glycine + glu L c L-Glutamate in the cytosol. h2o c+gly glu L c⇌glu L c+gly c, encoded by WP_011680588.
- dhpt c Dihydropteroate + glu L c L-Glutamate + atp c ATP C10H12N5O13P3 => pi c Phosphate + adp c ADP C10H12N5O10P2 + h c H+ + dhf c 7,8-Dihydrofolate in the cytosol. atp c+dhpt c+glu L c→adp c+dhf c+h c+pi c (EC 6.3.2.17, 6.3.2.12), encoded by WP_011680748 or WP_002944491.
- mlthf c 5,10-Methylenetetrahydrofolate + dump c DUMP C9H11N2O8P <=> dtmp c DTMP C10H13N2O8P + dhf c 7,8-Dihydrofolate in the cytosol. dump c+mlthf c⇌dhf c+dtmp c (EC 2.1.1.45), encoded by WP_002947909.
- h c H+ + 14mpACP c 14-methyl-pentadecanoyl-ACP + malACP c Malonyl-[acyl-carrier protein] => co2 c CO2 CO2 + ACP c Acyl carrier protein + 16m3opACP c 16-methyl-3-oxo-pentadecanoyl-ACP in the cytosol. h c+malACP c+14mpACP c→ACP c+co2 c+16m3opACP c, encoded by WP_011681314 and WP_011226161.
- h c H+ + malACP c Malonyl-[acyl-carrier protein] + 13mtdACP c 13-methyl-tetra-decanoyl-ACP => co2 c CO2 CO2 + ACP c Acyl carrier protein + 15m3ohdACP c 15-methyl-3-oxo-hexa-decanoyl-ACP in the cytosol. h c+malACP c+13mtdACP c→ACP c+co2 c+15m3ohdACP c, encoded by WP_011681314 and WP_011226161.
- h c H+ + al26da c N6 Acetyl LL 2 6 diaminoheptanedioate + h2o c H2O H2O => ac c Acetate + 26dap LL c LL-2,6-Diaminoheptanedioate in the cytosol. h c+h2o c+al26da c→26dap LL c+ac c, encoded by WP_011681288 or WP_014621567.
- h c H+ + nadph c Nicotinamide adenine dinucleotide phosphate - reduced + 3oxhdacp c 3 Oxohexadecanoyl acp => nadp c Nicotinamide adenine dinucleotide phosphate + 3hpaacp c 3R 3 Hydroxypalmitoyl acyl carrier protein in the cytosol. h c+nadph c+3oxhdacp c→nadp c+3hpaacp c, encoded by WP_014621930.
- 3hpaacp c 3R 3 Hydroxypalmitoyl acyl carrier protein => 2thdeacp c Trans Hexadec 2 enoyl acyl carrier protein + h2o c H2O H2O in the cytosol. 3hpaacp c→h2o c+2thdeacp c, encoded by WP_011227545.
- 3 h c H+ + 2 nadph c Nicotinamide adenine dinucleotide phosphate - reduced + malACP c Malonyl-[acyl-carrier protein] + ddcaACP c Dodecanoyl-ACP (n-C12:0ACP) => co2 c CO2 CO2 + ACP c Acyl carrier protein + 2 nadp c Nicotinamide adenine dinucleotide phosphate + h2o c H2O H2O + myrsACP c Myristoyl-ACP (n-C14:0ACP) in the cytosol. ddcaACP c+3.0h c+malACP c+2.0nadph c→ACP c+co2 c+h2o c+myrsACP c+2.0nadp c, encoded by (WP_041828975 and WP_011226161 and WP_014621930) or (WP_014621118 and WP_014621930 and WP_011227545).
- 3 h c H+ + 2 nadph c Nicotinamide adenine dinucleotide phosphate - reduced + malACP c Malonyl-[acyl-carrier protein] + myrsACP c Myristoyl-ACP (n-C14:0ACP) => co2 c CO2 CO2 + ACP c Acyl carrier protein + 2 nadp c Nicotinamide adenine dinucleotide phosphate + palmACP c Palmitoyl-ACP (n-C16:0ACP) + h2o c H2O H2O in the cytosol. 3.0h c+malACP c+myrsACP c+2.0nadph c→ACP c+co2 c+h2o c+2.0nadp c+palmACP c, encoded by (WP_041828975 and WP_011226161 and WP_014621930) or (WP_014621118 and WP_014621930 and WP_011227545).
- h c H+ + malACP c Malonyl-[acyl-carrier protein] + myrsACP c Myristoyl-ACP (n-C14:0ACP) => co2 c CO2 CO2 + ACP c Acyl carrier protein + 3oxhdACP c 3-oxohexadecanoyl-acp in the cytosol. h c+malACP c+myrsACP c→ACP c+co2 c+3oxhdACP c, encoded by WP_011681314 and WP_011226161.
- 2 h c H+ + nadph c Nicotinamide adenine dinucleotide phosphate - reduced + malACP c Malonyl-[acyl-carrier protein] + myrsACP c Myristoyl-ACP (n-C14:0ACP) => hdeACP c Cis-hexadec-9-enoyl-[acyl-carrier protein] (n-C16:1) + co2 c CO2 CO2 + ACP c Acyl carrier protein + nadp c Nicotinamide adenine dinucleotide phosphate + h2o c H2O H2O in the cytosol. 2.0h c+malACP c+myrsACP c+nadph c→ACP c+co2 c+h2o c+hdeACP c+nadp c, encoded by (WP_041828975 and WP_011226161 and WP_014621930) or (WP_014621118 and WP_014621930 and WP_011227545).
- h c H+ + malACP c Malonyl-[acyl-carrier protein] + isobutACP c Isobutyryl-ACP => co2 c CO2 CO2 + ACP c Acyl carrier protein + 4m3opACP c 4-methyl-3-oxo-pentanoyl-ACP in the cytosol. h c+malACP c+isobutACP c→ACP c+co2 c+4m3opACP c, encoded by WP_011681314 and WP_011226161.
- sbzcoa c O-Succinylbenzoyl-CoA + h c H+ => h2o c H2O H2O + 14dhncoa c 1,4-dihydroxy-2-napthoyl-CoA in the cytosol. h c+sbzcoa c→14dhncoa c+h2o c, encoded by WP_014621658.
- accoa c Acetyl-CoA + h c H+ + malACP c Malonyl-[acyl-carrier protein] => actACP c Acetoacetyl-ACP + co2 c CO2 CO2 + coa c Coenzyme A in the cytosol. accoa c+h c+malACP c→actACP c+co2 c+coa c (EC 2.3.1.180), encoded by WP_011681314 and WP_011226161.
- 4met2obut c 4-Methylthio-2-oxobutanoate + glu L c L-Glutamate <=> akg c 2-Oxoglutarate + h c H+ + met L c L-Methionine in the cytosol. glu L c+4met2obut c⇌akg c+h c+met L c (EC 2.6.1.57, 2.6.1.5), encoded by WP_166486011 or WP_014621339 or WP_080998444 or WP_002947786 or WP_002953361.
- akg c 2-Oxoglutarate + e4hglu c L erythro 4 Hydroxyglutamate C5H8NO5 => glu L c L-Glutamate + 4h2oglt c 4 Hydroxy 2 oxoglutarate C5H4O6 in the cytosol. akg c+e4hglu c→glu L c+4h2oglt c (EC 2.6.1.23), encoded by WP_166486011 or WP_014621339 or WP_080998444 or WP_002947786 or WP_002952134.
- glu L c L-Glutamate + ohpb c 2-Oxo-3-hydroxy-4-phosphobutanoate <=> akg c 2-Oxoglutarate + phthr c O-Phospho-4-hydroxy-L-threonine in the cytosol. glu L c+ohpb c⇌akg c+phthr c (EC 2.6.1.52), encoded by WP_014621959.
- akg c 2-Oxoglutarate + leu L c L-Leucine <=> glu L c L-Glutamate + 4mop c 4-Methyl-2-oxopentanoate in the cytosol. akg c+leu L c⇌4mop c+glu L c (EC 2.6.1.6, 2.6.1.42, 2.6.1.67), encoded by WP_011680830.
- phe L c L-Phenylalanine + 4mop c 4-Methyl-2-oxopentanoate <=> phpyr c Phenylpyruvate + leu L c L-Leucine in the cytosol. 4mop c+phe L c⇌leu L c+phpyr c, encoded by WP_166486011 or WP_014621339 or WP_080998444 or WP_002947786 or WP_002953361.
- trp L c L-Tryptophan + 4mop c 4-Methyl-2-oxopentanoate <=> indpyr c Indolepyruvate C11H8NO3 + leu L c L-Leucine in the cytosol. 4mop c+trp L c⇌leu L c+indpyr c, encoded by WP_166486011 or WP_014621339 or WP_080998444 or WP_002947786 or WP_002953361.
- trp L c L-Tryptophan + 3mop c (S)-3-Methyl-2-oxopentanoate <=> indpyr c Indolepyruvate C11H8NO3 + ile L c L-Isoleucine in the cytosol. 3mop c+trp L c⇌ile L c+indpyr c, encoded by WP_166486011 or WP_014621339 or WP_080998444 or WP_002947786 or WP_002953361.
- ile L c L-Isoleucine + trnaile c TRNA(Ile) + atp c ATP C10H12N5O13P3 => amp c AMP C10H12N5O7P + iletrna c L-Isoleucyl-tRNA(Ile) + ppi c Diphosphate in the cytosol. atp c+ile L c+trnaile c→amp c+iletrna c+ppi c (EC 6.1.1.5), encoded by WP_002886374 or WP_011226407.
- 3mop c (S)-3-Methyl-2-oxopentanoate + phe L c L-Phenylalanine <=> phpyr c Phenylpyruvate + ile L c L-Isoleucine in the cytosol. 3mop c+phe L c⇌ile L c+phpyr c, encoded by WP_166486011 or WP_014621339 or WP_080998444 or WP_002947786 or WP_002953361.
- akg c 2-Oxoglutarate + ile L c L-Isoleucine <=> glu L c L-Glutamate + 3mop c (S)-3-Methyl-2-oxopentanoate in the cytosol. akg c+ile L c⇌3mop c+glu L c (EC 2.6.1.42), encoded by WP_011680830.
- h c H+ + nadh c Nicotinamide adenine dinucleotide - reduced + 3mop c (S)-3-Methyl-2-oxopentanoate <=> nad c Nicotinamide adenine dinucleotide + 2h3mp c 2 hydroxy 3 methyl pentanoate in the cytosol. 3mop c+h c+nadh c⇌nad c+2h3mp c, encoded by WP_014621967.
- nad c Nicotinamide adenine dinucleotide + lald L c L-Lactaldehyde + h2o c H2O H2O => 2 h c H+ + nadh c Nicotinamide adenine dinucleotide - reduced + lac L c L-Lactate in the cytosol. h2o c+lald L c+nad c→2.0h c+lac L c+nadh c (EC 1.2.1.22), encoded by WP_014622019.
- akg c 2-Oxoglutarate + h c H+ + 3sala c 3-Sulfino-L-alanine <=> 3snpyr c 3-Sulfinopyruvate + glu L c L-Glutamate in the cytosol. 3sala c+akg c+h c⇌glu L c+3snpyr c (EC 2.6.1.1), encoded by WP_166486011 or WP_014621339 or WP_080998444 or WP_002947786 or WP_002952134.
- glu D c D-Glutamate <=> glu L c L-Glutamate in the cytosol. glu D c⇌glu L c (EC 5.1.1.3), encoded by WP_014622006.
- glu L c L-Glutamate + trnagln c TRNA(Gln) + atp c ATP C10H12N5O13P3 => amp c AMP C10H12N5O7P + h c H+ + ppi c Diphosphate + glutrnagln c Glutamine tRNA charged with glutamate in the cytosol. atp c+glu L c+trnagln c→amp c+h c+ppi c+glutrnagln c, encoded by WP_002945924.
- glutrnagln c Glutamine tRNA charged with glutamate + atp c ATP C10H12N5O13P3 + nh4 c Ammonium => amp c AMP C10H12N5O7P + h c H+ + ppi c Diphosphate + glntrna c L-Glutaminyl-tRNA(Gln) in the cytosol. atp c+nh4 c+glutrnagln c→amp c+glntrna c+h c+ppi c, encoded by WP_002889928 and WP_100262602 and WP_014621727.
- glu5p c L-Glutamate 5-phosphate + h c H+ + nadph c Nicotinamide adenine dinucleotide phosphate - reduced => pi c Phosphate + nadp c Nicotinamide adenine dinucleotide phosphate + glu5sa c L-Glutamate 5-semialdehyde in the cytosol. glu5p c+h c+nadph c→glu5sa c+nadp c+pi c (EC 1.2.1.41), encoded by WP_011225424.
- pi c Phosphate + h c H+ + pyr c Pyruvate + o2 c O2 O2 => h2o2 c Hydrogen peroxide + co2 c CO2 CO2 + actp c Acetyl phosphate in the cytosol. h c+o2 c+pi c+pyr c→actp c+co2 c+h2o2 c, encoded by WP_011680651 or WP_004197296.
- h c H+ + malacp_c_Malonyl acyl carrier protein + decacp c Decanoyl acyl carrier protein => co2 c CO2 CO2 + 3oxddacp c 3 Oxododecanoyl acyl carrier protein + acp c Acyl carrier Protein in the cytosol. h c+decacp c+malacp c→co2 c+3oxddacp c+acp c, encoded by WP_011226161.
- adp c ADP C10H12N5O10P2 + h c H+ + pep c Phosphoenolpyruvate => pyr c Pyruvate + atp c ATP C10H12N5O13P3 in the cytosol. adp c+h c+pep c→atp c+pyr c (EC 2.7.1.40), encoded by WP_014621681.
- mqn7_c_Menaquinone 7 C46H64O2 + pyr c Pyruvate + h2o c H2O H2O => ac c Acetate + co2 c CO2 CO2 + mql7_c_Menaquinol 7 C46H66O2 in the cytosol. h2o c+pyr c+mqn7 c→ac c+co2 c+mql7 c, encoded by WP_011680651 or WP_004197296.
- h c H+ + malacp_c_Malonyl acyl carrier protein + tdeacp c Tetradecanoyl acyl carrier protein => 3oxhdacp c 3 Oxohexadecanoyl acp + co2 c CO2 CO2 + acp c Acyl carrier Protein in the cytosol. h c+malacp c+tdeacp c→co2 c+3oxhdacp c+acp c, encoded by WP_011226161.
- h c H+ + nadph c Nicotinamide adenine dinucleotide phosphate - reduced + trdox c Oxidized thioredoxin => nadp c Nicotinamide adenine dinucleotide phosphate + trdrd c Reduced thioredoxin in the cytosol. h c+nadph c+trdox c→nadp c+trdrd c (EC 1.6.4.5, 1.8.1.9), encoded by WP_011680837 or WP_014621662.
- utp c UTP C9H11N2O15P3 + trdrd c Reduced thioredoxin => trdox c Oxidized thioredoxin + dutp c DUTP C9H11N2O14P3 + h2o c H2O H2O in the cytosol. trdrd c+utp c→dutp c+h2o c+trdox c (EC 1.17.4.2), encoded by WP_002951382 or WP_014621968 or (WP_002951382 and WP_011227491).
- cytd c Cytidine + dutp c DUTP C9H11N2O14P3 => cmp c CMP C9H12N3O8P + dudp c DUDP C9H11N2O11P2 in the cytosol. cytd c+dutp c→cmp c+dudp c, encoded by WP_011681745.
- dudp c DUDP C9H11N2O11P2 + atp c ATP C10H12N5O13P3 <=> adp c ADP C10H12N5O10P2 + dutp c DUTP C9H11N2O14P3 in the cytosol. atp c+dudp c⇌adp c+dutp c (EC 2.7.4.6), encoded by WP_014621351.
- uri c Uridine + dutp c DUTP C9H11N2O14P3 => dudp c DUDP C9H11N2O11P2 + ump c UMP C9H11N2O9P in the cytosol. dutp c+uri c→dudp c+ump c, encoded by WP_011681745.
- dump c DUMP C9H11N2O8P + atp c ATP C10H12N5O13P3 <=> adp c ADP C10H12N5O10P2 + dudp c DUDP C9H11N2O11P2 in the cytosol. atp c+dump c⇌adp c+dudp c (EC 2.7.4.4, 2.7.4.9, 2.7.4.13), encoded by WP_014608122 or WP_100262398 or WP_011680591.
- dutp c DUTP C9H11N2O14P3 + h2o c H2O H2O => h c H+ + dump c DUMP C9H11N2O8P + ppi c Diphosphate in the cytosol. dutp c+h2o c→dump c+h c+ppi c (EC 3.6.1.9, 3.6.1.23), encoded by WP_002949773.
- dcmp c DCMP C9H12N3O7P + h c H+ + h2o c H2O H2O <=> dump c DUMP C9H11N2O8P + nh4 c Ammonium in the cytosol. dcmp c+h c+h2o c⇌dump c+nh4 c (EC 3.5.4.12), encoded by WP_014621862.
- 2 h c H+ + gly c Glycine + lip2 c Ditrans,octacis-undecaprenyldiphospho-N-acetyl-(N-acetyl-beta-D-glucosaminyl)muramoyl-L-alanyl-gamma-D-glutamyl-L-lysyl-D-alanyl-D-alanine => lip2g c Ditrans,octacis-undecaprenyldiphospho-N-acetyl-(N-acetylglucosaminyl)muramoyl-L-alanyl-gamma-D-isoglutaminyl-L-lysyl-(N6-glycyl)-D-alanyl-D-alanine + h2o c H2O H2O in the cytosol. gly c+2.0h c+lip2 c→h2o c+lip2g c, encoded by WP_014621219 or WP_011226738 or WP_002950819.
- 2 gly c Glycine + lip2g c Ditrans,octacis-undecaprenyldiphospho-N-acetyl-(N-acetylglucosaminyl)muramoyl-L-alanyl-gamma-D-isoglutaminyl-L-lysyl-(N6-glycyl)-D-alanyl-D-alanine => 2 h2o c H2O H2O + lip2g3 c Ditrans,octacis-undecaprenyldiphospho-N-acetyl-(N-acetylglucosaminyl)muramoyl-L-alanyl-gamma-D-isoglutaminyl-L-lysyl-(glycyl)3-D-alanyl-D-alanine in the cytosol. 2.0gly c+lip2g c→2.0h2o c+lip2g3 c, encoded by WP_014621219 or WP_011226738 or WP_002950819.
- 2 gly c Glycine + lip2g3 c Ditrans,octacis-undecaprenyldiphospho-N-acetyl-(N-acetylglucosaminyl)muramoyl-L-alanyl-gamma-D-isoglutaminyl-L-lysyl-(glycyl)3-D-alanyl-D-alanine => 2 h2o c H2O H2O + pepm c Peptidoglycan monomer: ditrans,octacis-undecaprenyldiphospho-N-acetyl-(N-acetylglucosaminyl)muramoyl-L-alanyl-gamma-D-isoglutaminyl-L-lysyl-(glycyl)5-D-alanyl-D-alanine in the cytosol. 2.0gly c+lip2g3 c→2.0h2o c+pepm c, encoded by WP_011226738.
- h c H+ + malACP c Malonyl-[acyl-carrier protein] + 8mdACP c 8-methyl-decanoyl-ACP => co2 c CO2 CO2 + ACP c Acyl carrier protein + 3oddecACP c 3-Oxododecanoyl-[acyl-carrier protein] in the cytosol. h c+malACP c+8mdACP c→3oddecACP c+ACP c+co2 c, encoded by WP_011681314 and WP_011226161.
- co2 c CO2 CO2 + air c 5-amino-1-(5-phospho-D-ribosyl)imidazole <=> h c H+ + 5aizc c 5-amino-1-(5-phospho-D-ribosyl)imidazole-4-carboxylate in the cytosol. air c+co2 c⇌5aizc c+h c (EC 4.1.1.21), encoded by WP_014622015 or (WP_157738619 and WP_014622015).
- 5aizc c 5-amino-1-(5-phospho-D-ribosyl)imidazole-4-carboxylate <=> 5caiz c 5-phosphoribosyl-5-carboxyaminoimidazole in the cytosol. 5aizc c⇌5caiz c (EC 5.4.99.18), encoded by WP_014622015.
- 5aizc c 5-amino-1-(5-phospho-D-ribosyl)imidazole-4-carboxylate + asp L c L-Aspartate + atp c ATP C10H12N5O13P3 => pi c Phosphate + adp c ADP C10H12N5O10P2 + h c H+ + 25aics c (S)-2-[5-Amino-1-(5-phospho-D-ribosyl)imidazole-4-carboxamido]succinate in the cytosol. 5aizc c+asp L c+atp c→25aics c+adp c+h c+pi c (EC 6.3.2.6), encoded by WP_011681624.
- h c H+ + g1p c D-Glucose 1-phosphate + atp c ATP C10H12N5O13P3 => ppi c Diphosphate + adpglc c ADPglucose C16H23N5O15P2 in the cytosol. atp c+g1p c+h c→adpglc c+ppi c (EC 2.7.7.27), encoded by WP_014621547.
- 15mhdACP c 15-methyl-hexa-decanoyl-ACP + h c H+ + malACP c Malonyl-[acyl-carrier protein] => co2 c CO2 CO2 + ACP c Acyl carrier protein + 17m3ohdACP c 17-methyl-3-oxo-hexa-decanoyl-ACP in the cytosol. h c+malACP c+15mhdACP c→ACP c+co2 c+17m3ohdACP c, encoded by WP_011681314 and WP_011226161.
- h c H+ + osuc c Oxalosuccinate => akg c 2-Oxoglutarate + co2 c CO2 CO2 in the cytosol. h c+osuc c→akg c+co2 c, encoded by WP_014622016 or WP_002947785.
- akg c 2-Oxoglutarate + acorn c N2-Acetyl-L-ornithine <=> glu L c L-Glutamate + acg5sa c N-Acetyl-L-glutamate 5-semialdehyde in the cytosol. acorn c+akg c⇌acg5sa c+glu L c (EC 2.6.1.11), encoded by WP_014621363.
- accoa c Acetyl-CoA + glu L c L-Glutamate => acglu c N-Acetyl-L-glutamate + h c H+ + coa c Coenzyme A in the cytosol. accoa c+glu L c→acglu c+coa c+h c (EC 2.3.1.1), encoded by WP_014607954.
- glu L c L-Glutamate + acorn c N2-Acetyl-L-ornithine <=> acglu c N-Acetyl-L-glutamate + orn c Ornithine in the cytosol. acorn c+glu L c⇌acglu c+orn c (EC 2.3.1.35), encoded by WP_014607954.
- h c H+ + pphn c Prephenate => phpyr c Phenylpyruvate + co2 c CO2 CO2 + h2o c H2O H2O in the cytosol. h c+pphn c→co2 c+h2o c+phpyr c (EC 4.2.1.91, 4.2.1.51), encoded by WP_014621157.
- indpyr c Indolepyruvate C11H8NO3 + phe L c L-Phenylalanine <=> phpyr c Phenylpyruvate + trp L c L-Tryptophan in the cytosol. phe L c+indpyr c⇌phpyr c+trp L c, encoded by WP_166486011 or WP_014621339 or WP_080998444 or WP_002947786 or WP_002953361.
- akg c 2-Oxoglutarate + phe L c L-Phenylalanine <=> phpyr c Phenylpyruvate + glu L c L-Glutamate in the cytosol. akg c+phe L c⇌glu L c+phpyr c (EC 2.6.1.57, 2.6.1.5, 2.6.1.1, 2.6.1.9), encoded by WP_011681498 or WP_166486011 or WP_014621339 or WP_080998444 or WP_002947786 or WP_002952134.
- glu L c L-Glutamate + trnagln c TRNA(Gln) + atp c ATP C10H12N5O13P3 => amp c AMP C10H12N5O7P + ppi c Diphosphate + glutrna gln c L-Glutamyl-tRNA(Gln) in the cytosol. atp c+glu L c+trnagln c→amp c+ppi c+glutrna gln c (EC 6.1.1.24), encoded by WP_002945924.
- akg c 2-Oxoglutarate + cys L c L-Cysteine <=> glu L c L-Glutamate + mercppyr c Mercaptopyruvate in the cytosol. akg c+cys L c⇌glu L c+mercppyr c (EC 2.6.1.1, 2.6.1.3), encoded by WP_166486011 or WP_014621339 or WP_080998444 or WP_002947786 or WP_002952134.
- akg c 2-Oxoglutarate + trp L c L-Tryptophan <=> indpyr c Indolepyruvate C11H8NO3 + glu L c L-Glutamate in the cytosol. akg c+trp L c⇌glu L c+indpyr c (EC 2.6.1.27), encoded by WP_166486011 or WP_014621339 or WP_080998444 or WP_002947786 or WP_002953361.
- glu L c L-Glutamate + atp c ATP C10H12N5O13P3 => adp c ADP C10H12N5O10P2 + glu5p c L-Glutamate 5-phosphate in the cytosol. atp c+glu L c→adp c+glu5p c (EC 2.7.2.11), encoded by WP_002944716.
- glu L c L-Glutamate + imacp c 3-(Imidazol-4-yl)-2-oxopropyl phosphate => akg c 2-Oxoglutarate + hisp c L-Histidinol phosphate in the cytosol. glu L c+imacp c→akg c+hisp c (EC 2.6.1.9), encoded by WP_011681498.
- trp L c L-Tryptophan + atp c ATP C10H12N5O13P3 + trnatrp c TRNA(Trp) => amp c AMP C10H12N5O7P + ppi c Diphosphate + trptrna c L-Tryptophanyl-tRNA(Trp) in the cytosol. atp c+trnatrp c+trp L c→amp c+ppi c+trptrna c (EC 6.1.1.2), encoded by WP_014608678.
- h c H+ + g1p c D-Glucose 1-phosphate + dttp c DTTP C10H13N2O14P3 => dtdpglc c DTDPglucose + ppi c Diphosphate in the cytosol. dttp c+g1p c+h c→ppi c+dtdpglc c, encoded by WP_001097579.
- dtdpglc c DTDPglucose => dtdp4d6dg c DTDP-4-dehydro-6-deoxy-D-glucose + h2o c H2O H2O in the cytosol. dtdpglc c→dtdp4d6dg c+h2o c, encoded by WP_002885820.
- dtdp4d6dg c DTDP-4-dehydro-6-deoxy-D-glucose => dtdp4d6dm c DTDP-4-dehydro-6-deoxy-L-mannose in the cytosol. dtdp4d6dg c→dtdp4d6dm c (EC 5.1.3.13), encoded by WP_011681518.
- 2 h c H+ + cpppg3 c Coproporphyrinogen III + o2 c O2 O2 => 2 co2 c CO2 CO2 + 2 h2o c H2O H2O + pppg9 c Protoporphyrinogen IX in the cytosol. cpppg3 c+2.0h c+o2 c→2.0co2 c+2.0h2o c+pppg9 c (EC 1.3.3.3), encoded by WP_014621268.
- gdp c GDP C10H12N5O11P2 + trdrd c Reduced thioredoxin => trdox c Oxidized thioredoxin + dgdp c DGDP C10H12N5O10P2 + h2o c H2O H2O in the cytosol. gdp c+trdrd c→dgdp c+h2o c+trdox c (EC 1.17.4.1), encoded by WP_014621517 and WP_011681251.
- dgmp c DGMP C10H12N5O7P + atp c ATP C10H12N5O13P3 <=> adp c ADP C10H12N5O10P2 + dgdp c DGDP C10H12N5O10P2 in the cytosol. atp c+dgmp c⇌adp c+dgdp c (EC 2.7.4.8, 2.7.4.12, 2.7.4.13), encoded by WP_002950172.
- dgdp c DGDP C10H12N5O10P2 + atp c ATP C10H12N5O13P3 <=> adp c ADP C10H12N5O10P2 + dgtp c DGTP C10H12N5O13P3 in the cytosol. atp c+dgdp c⇌adp c+dgtp c (EC 2.7.4.6), encoded by WP_014621351.
- dgtp c DGTP C10H12N5O13P3 + uri c Uridine => dgdp c DGDP C10H12N5O10P2 + ump c UMP C9H11N2O9P in the cytosol. dgtp c+uri c→dgdp c+ump c, encoded by WP_011681745.
- udp c UDP C9H11N2O12P2 + trdrd c Reduced thioredoxin => dudp c DUDP C9H11N2O11P2 + trdox c Oxidized thioredoxin + h2o c H2O H2O in the cytosol. trdrd c+udp c→dudp c+h2o c+trdox c (EC 1.17.4.1), encoded by WP_014621517 and WP_011681251.
- atp c ATP C10H12N5O13P3 + trdrd c Reduced thioredoxin => datp c DATP C10H12N5O12P3 + trdox c Oxidized thioredoxin + h2o c H2O H2O in the cytosol. atp c+trdrd c→datp c+h2o c+trdox c (EC 1.17.4.2), encoded by WP_002951382 or WP_014621968 or (WP_002951382 and WP_011227491).
- datp c DATP C10H12N5O12P3 + uri c Uridine => dadp c DADP C10H12N5O9P2 + ump c UMP C9H11N2O9P in the cytosol. datp c+uri c→dadp c+ump c, encoded by WP_011681745.
- dadp c DADP C10H12N5O9P2 + atp c ATP C10H12N5O13P3 <=> adp c ADP C10H12N5O10P2 + datp c DATP C10H12N5O12P3 in the cytosol. atp c+dadp c⇌adp c+datp c (EC 2.7.4.6), encoded by WP_014621351.
- gmp c GMP C10H12N5O8P + datp c DATP C10H12N5O12P3 <=> gdp c GDP C10H12N5O11P2 + dadp c DADP C10H12N5O9P2 in the cytosol. datp c+gmp c⇌dadp c+gdp c (EC 2.7.4.8), encoded by WP_002950172.
- damp c DAMP C10H12N5O6P + atp c ATP C10H12N5O13P3 <=> adp c ADP C10H12N5O10P2 + dadp c DADP C10H12N5O9P2 in the cytosol. atp c+damp c⇌adp c+dadp c (EC 2.7.4.3, 2.7.4.11, 2.7.4.13), encoded by WP_002948103.
- datp c DATP C10H12N5O12P3 + damp c DAMP C10H12N5O6P <=> 2 dadp c DADP C10H12N5O9P2 in the cytosol. damp c+datp c⇌2.0dadp c, encoded by WP_002948103.
- datp c DATP C10H12N5O12P3 + cytd c Cytidine => cmp c CMP C9H12N3O8P + dadp c DADP C10H12N5O9P2 in the cytosol. cytd c+datp c→cmp c+dadp c, encoded by WP_011681745.
- trdrd c Reduced thioredoxin + metsox S L c L-Methionine Sulfoxide => met L c L-Methionine + trdox c Oxidized thioredoxin + h2o c H2O H2O in the cytosol. metsox S L c+trdrd c→h2o c+met L c+trdox c (EC 1.8.4.13, 1.8.4.14), encoded by WP_014621641.
- met L c L-Methionine + h2o c H2O H2O => 2obut c 2-Oxobutanoate + nh4 c Ammonium + ch4s c Methanethiol CH4S in the cytosol. h2o c+met L c→2obut c+nh4 c+ch4s c (EC 4.4.1.11), encoded by WP_014621162 or WP_014622059 or WP_014622034.
- met L c L-Methionine + atp c ATP C10H12N5O13P3 + trnamet c TRNA(Met) => amp c AMP C10H12N5O7P + ppi c Diphosphate + mettrna c L-Methionyl-tRNA (Met) in the cytosol. atp c+met L c+trnamet c→amp c+mettrna c+ppi c (EC 6.1.1.10), encoded by WP_014622023 or WP_014608169.
- mettrna c L-Methionyl-tRNA (Met) + 10fthf c 10-Formyltetrahydrofolate => h c H+ + thf c 5,6,7,8-Tetrahydrofolate + fmettrna c N-Formylmethionyl-tRNA in the cytosol. 10fthf c+mettrna c→fmettrna c+h c+thf c (EC 2.1.2.9), encoded by WP_014608169.
- for c Formate + thf c 5,6,7,8-Tetrahydrofolate + atp c ATP C10H12N5O13P3 => pi c Phosphate + adp c ADP C10H12N5O10P2 + 10fthf c 10-Formyltetrahydrofolate in the cytosol. atp c+for c+thf c→10fthf c+adp c+pi c (EC 6.3.4.3), encoded by WP_011680776.
- adp c ADP C10H12N5O10P2 + trdrd c Reduced thioredoxin => trdox c Oxidized thioredoxin + dadp c DADP C10H12N5O9P2 + h2o c H2O H2O in the cytosol. adp c+trdrd c→dadp c+h2o c+trdox c (EC 1.17.4.1), encoded by WP_014621517 and WP_011681251.
- ctp c CTP C9H12N3O14P3 + trdrd c Reduced thioredoxin => dctp c DCTP C9H12N3O13P3 + trdox c Oxidized thioredoxin + h2o c H2O H2O in the cytosol. ctp c+trdrd c→dctp c+h2o c+trdox c (EC 1.17.4.2), encoded by WP_002951382 or WP_014621968 or (WP_002951382 and WP_011227491).
- dctp c DCTP C9H12N3O13P3 + uri c Uridine => dcdp c DCDP C9H12N3O10P2 + ump c UMP C9H11N2O9P in the cytosol. dctp c+uri c→dcdp c+ump c, encoded by WP_011681745.
- gtp c GTP C10H12N5O14P3 + trdrd c Reduced thioredoxin => dgtp c DGTP C10H12N5O13P3 + trdox c Oxidized thioredoxin + h2o c H2O H2O in the cytosol. gtp c+trdrd c→dgtp c+h2o c+trdox c (EC 1.17.4.2), encoded by WP_002951382 or WP_014621968 or (WP_002951382 and WP_011227491).
- lac L c L-Lactate <=> lac D c D-Lactate in the cytosol. lac L c⇌lac D c (EC 5.1.2.1), encoded by WP_155105326 or WP_014621062.
- moadamp c MoaD Protein with bound AMP + nadh c Nicotinamide adenine dinucleotide - reduced + sufsesh c SufSE with bound sulfur => amp c AMP C10H12N5O7P + sufse c SufSE sulfur acceptor complex + nad c Nicotinamide adenine dinucleotide + moadcosh c MoaD Protein with thiocarboxylate in the cytosol. moadamp c+nadh c+sufsesh c→amp c+moadcosh c+nad c+sufse c, encoded by WP_004197070 or WP_011225969 or WP_002948269 or WP_011681651 or WP_014621574 or WP_011681349 or WP_002948618.
- 3c2hmp c 3-Carboxy-2-hydroxy-4-methylpentanoate + nad c Nicotinamide adenine dinucleotide => h c H+ + nadh c Nicotinamide adenine dinucleotide - reduced + 2ip3os c (2S)-2-isopropyl-3-oxosuccinate in the cytosol. 3c2hmp c+nad c→h c+nadh c+2ip3os c, encoded by WP_014622016 or WP_002947785.
- histd c L-Histidinol + 2 nad c Nicotinamide adenine dinucleotide + h2o c H2O H2O => 3 h c H+ + 2 nadh c Nicotinamide adenine dinucleotide - reduced + his L c L-Histidine in the cytosol. h2o c+histd c+2.0nad c→3.0h c+his L c+2.0nadh c (EC 1.1.1.23), encoded by WP_011225263.
- his L c L-Histidine + trnahis c TRNA(His) + atp c ATP C10H12N5O13P3 => amp c AMP C10H12N5O7P + ppi c Diphosphate + histrna c L-Histidyl-tRNA(His) in the cytosol. atp c+his L c+trnahis c→amp c+histrna c+ppi c (EC 6.1.1.21), encoded by WP_011681570.
- ala his c Ala-His + h2o c H2O H2O <=> his L c L-Histidine + ala L c L-Alanine in the cytosol. h2o c+ala his c⇌ala L c+his L c, encoded by WP_011680588.
- alagly c L-alanylglycine + h2o c H2O H2O <=> gly c Glycine + ala L c L-Alanine in the cytosol. h2o c+alagly c⇌ala L c+gly c, encoded by WP_011680588.
- ala L asp L c Ala L asp L C7H11N2O5 + h2o c H2O H2O <=> ala L c L-Alanine + asp L c L-Aspartate in the cytosol. h2o c+ala L asp L c⇌ala L c+asp L c, encoded by WP_011680588.
- asp L c L-Aspartate + cbp c Carbamoyl phosphate => pi c Phosphate + h c H+ + cbasp c N-Carbamoyl-L-aspartate in the cytosol. asp L c+cbp c→cbasp c+h c+pi c (EC 2.1.3.2), encoded by WP_014621845.
- trnaasp c TRNA(Asp) + asp L c L-Aspartate + atp c ATP C10H12N5O13P3 => amp c AMP C10H12N5O7P + asptrna c L-Aspartyl-tRNA(Asp) + ppi c Diphosphate in the cytosol. asp L c+atp c+trnaasp c→amp c+asptrna c+ppi c (EC 6.1.1.12, 6.1.1.23), encoded by WP_014607922.
- trnaasn c TRNA Asn C10H17O10PR2 + asp L c L-Aspartate + atp c ATP C10H12N5O13P3 => amp c AMP C10H12N5O7P + asptrnaasn c L-Aspartyl-tRNA(Asn) + ppi c Diphosphate in the cytosol. asp L c+atp c+trnaasn c→amp c+ppi c+asptrnaasn c, encoded by WP_014607922.
- h2o c H2O H2O + gly asp L c Gly asp L C6H9N2O5 <=> gly c Glycine + asp L c L-Aspartate in the cytosol. h2o c+gly asp L c⇌asp L c+gly c, encoded by WP_011680588.
- imp c IMP C10H11N4O8P + asp L c L-Aspartate + gtp c GTP C10H12N5O14P3 => pi c Phosphate + gdp c GDP C10H12N5O11P2 + 2 h c H+ + dcamp c N6-(1,2-Dicarboxyethyl)-AMP in the cytosol. asp L c+gtp c+imp c→dcamp c+gdp c+2.0h c+pi c (EC 6.3.4.4), encoded by WP_002950885.
- trnaasn c TRNA Asn C10H17O10PR2 + asp L c L-Aspartate + atp c ATP C10H12N5O13P3 => amp c AMP C10H12N5O7P + ppi c Diphosphate + asptrna asn c L-Aspartyl-tRNA(Asn) in the cytosol. asp L c+atp c+trnaasn c→amp c+ppi c+asptrna asn c (EC 6.1.1.12, 6.1.1.23), encoded by WP_014607922.
- Largn c L-Arogenate + oaa c Oxaloacetate <=> pphn c Prephenate + asp L c L-Aspartate in the cytosol. oaa c+Largn c⇌asp L c+pphn c, encoded by WP_011681498.
- gly phe c Gly-Phe + h2o c H2O H2O <=> gly c Glycine + phe L c L-Phenylalanine in the cytosol. h2o c+gly phe c⇌gly c+phe L c, encoded by WP_011680588.
- h2o c H2O H2O + gly gln c Gly-Gln <=> gly c Glycine + gln L c L-Glutamine in the cytosol. h2o c+gly gln c⇌gln L c+gly c, encoded by WP_011680588.
- 4 atp c ATP C10H12N5O13P3 + 4 h2o c H2O H2O + adcobdam c Adenosyl cobyrinate diamide + 4 gln L c L-Glutamine => 4 pi c Phosphate + 4 adp c ADP C10H12N5O10P2 + 4 h c H+ + 4 glu L c L-Glutamate + adcobhex c Adenosyl-cobyric acid in the cytosol. 4.0atp c+4.0gln L c+4.0h2o c+adcobdam c→4.0adp c+4.0glu L c+4.0h c+4.0pi c+adcobhex c (EC 6.3.5.10), encoded by WP_014621176.
- prpp c 5-Phospho-alpha-D-ribose 1-diphosphate + h2o c H2O H2O + gln L c L-Glutamine => glu L c L-Glutamate + ppi c Diphosphate + pram c 5-Phospho-beta-D-ribosylamine in the cytosol. gln L c+h2o c+prpp c→glu L c+ppi c+pram c (EC 2.4.2.14), encoded by WP_011225269.
- 2 atp c ATP C10H12N5O13P3 + h2o c H2O H2O + hco3 c Bicarbonate + gln L c L-Glutamine => pi c Phosphate + 2 adp c ADP C10H12N5O10P2 + 2 h c H+ + glu L c L-Glutamate + cbp c Carbamoyl phosphate in the cytosol. 2.0atp c+gln L c+h2o c+hco3 c→2.0adp c+cbp c+glu L c+2.0h c+pi c (EC 6.3.5.5), encoded by WP_041829007 and WP_014621520.
- chor c Chorismate + gln L c L-Glutamine => anth c Anthranilate + h c H+ + glu L c L-Glutamate + pyr c Pyruvate in the cytosol. chor c+gln L c→anth c+glu L c+h c+pyr c (EC 4.1.3.27), encoded by (WP_080998445 and WP_011226937) or WP_011226937.
- prlp c 5-[(5-phospho-1-deoxyribulos-1-ylamino)methylideneamino]-1-(5-phosphoribosyl)imidazole-4-carboxamide + gln L c L-Glutamine => aicar c 5-Amino-1-(5-Phospho-D-ribosyl)imidazole-4-carboxamide + h c H+ + glu L c L-Glutamate + eig3p c D-erythro-1-(Imidazol-4-yl)glycerol 3-phosphate in the cytosol. gln L c+prlp c→aicar c+eig3p c+glu L c+h c, encoded by WP_041829042 and WP_014621868.
- eig3p c D-erythro-1-(Imidazol-4-yl)glycerol 3-phosphate => imacp c 3-(Imidazol-4-yl)-2-oxopropyl phosphate + h2o c H2O H2O in the cytosol. eig3p c→h2o c+imacp c (EC 4.2.1.19), encoded by WP_002949411.
- atp c ATP C10H12N5O13P3 + h2o c H2O H2O + xmp c Xanthosine 5'-phosphate + gln L c L-Glutamine => amp c AMP C10H12N5O7P + 2 h c H+ + gmp c GMP C10H12N5O8P + glu L c L-Glutamate + ppi c Diphosphate in the cytosol. atp c+gln L c+h2o c+xmp c→amp c+glu L c+gmp c+2.0h c+ppi c (EC 6.3.5.2), encoded by WP_011226888.
- gmp c GMP C10H12N5O8P + atp c ATP C10H12N5O13P3 <=> adp c ADP C10H12N5O10P2 + gdp c GDP C10H12N5O11P2 in the cytosol. atp c+gmp c⇌adp c+gdp c (EC 2.7.4.8), encoded by WP_002950172.
- utp c UTP C9H11N2O15P3 + atp c ATP C10H12N5O13P3 + h2o c H2O H2O + gln L c L-Glutamine => pi c Phosphate + adp c ADP C10H12N5O10P2 + 2 h c H+ + glu L c L-Glutamate + ctp c CTP C9H12N3O14P3 in the cytosol. atp c+gln L c+h2o c+utp c→adp c+ctp c+glu L c+2.0h c+pi c (EC 6.3.4.2), encoded by WP_014621493.
- cdp c CDP C9H12N3O11P2 + atp c ATP C10H12N5O13P3 <=> adp c ADP C10H12N5O10P2 + ctp c CTP C9H12N3O14P3 in the cytosol. atp c+cdp c⇌adp c+ctp c (EC 2.7.4.6), encoded by WP_014621351 or WP_014621681.
- 4ppan c D-4'-Phosphopantothenate + ctp c CTP C9H12N3O14P3 + cys L c L-Cysteine => pi c Phosphate + h c H+ + cdp c CDP C9H12N3O11P2 + 4ppcys c N-((R)-4-Phosphopantothenoyl)-L-cysteine in the cytosol. 4ppan c+ctp c+cys L c→4ppcys c+cdp c+h c+pi c (EC 6.3.2.5), encoded by WP_011681427.
- h2o c H2O H2O + gly tyr c Gly-Tyr <=> tyr L c L-Tyrosine + gly c Glycine in the cytosol. h2o c+gly tyr c⇌gly c+tyr L c, encoded by WP_011680588.
- gly c Glycine + trnagly c TRNA(Gly) + atp c ATP C10H12N5O13P3 => amp c AMP C10H12N5O7P + ppi c Diphosphate + glytrna c Glycyl-tRNA(Gly) in the cytosol. atp c+gly c+trnagly c→amp c+glytrna c+ppi c (EC 6.1.1.14), encoded by WP_014621879 and WP_002951083.
- gly leu c Gly-Leu + h2o c H2O H2O <=> gly c Glycine + leu L c L-Leucine in the cytosol. h2o c+gly leu c⇌gly c+leu L c, encoded by WP_011680588.
- leu L c L-Leucine + trnaleu c TRNA(Leu) + atp c ATP C10H12N5O13P3 => amp c AMP C10H12N5O7P + leutrna c L-Leucyl-tRNA(Leu) + ppi c Diphosphate in the cytosol. atp c+leu L c+trnaleu c→amp c+leutrna c+ppi c (EC 6.1.1.4), encoded by WP_014621416.
- trnatyr c TRNA(Tyr) + tyr L c L-Tyrosine + atp c ATP C10H12N5O13P3 => amp c AMP C10H12N5O7P + tyrtrna c L-Tyrosyl-tRNA(Tyr) + ppi c Diphosphate in the cytosol. atp c+trnatyr c+tyr L c→amp c+ppi c+tyrtrna c (EC 6.1.1.1), encoded by WP_014622039.
- tyr L c L-Tyrosine + dxyl5p c 1-deoxy-D-xylulose 5-phosphate + atp c ATP C10H12N5O13P3 + cys L c L-Cysteine => amp c AMP C10H12N5O7P + co2 c CO2 CO2 + ppi c Diphosphate + 4hba c 4-Hydroxy-benzyl alcohol + 4mpetz c 4-Methyl-5-(2-phosphoethyl)-thiazole + ala L c L-Alanine + h2o c H2O H2O in the cytosol. atp c+cys L c+dxyl5p c+tyr L c→4mpetz c+ala L c+amp c+co2 c+h2o c+ppi c+4hba c, encoded by WP_014607907 or WP_002952978 or WP_002885174.
- trnaphe c TRNA(Phe) + phe L c L-Phenylalanine + atp c ATP C10H12N5O13P3 => amp c AMP C10H12N5O7P + phetrna c L-Phenylalanyl-tRNA(Phe) + ppi c Diphosphate in the cytosol. atp c+phe L c+trnaphe c→amp c+phetrna c+ppi c (EC 6.1.1.20), encoded by (WP_011680773 and WP_011225789 and WP_014621369) or (WP_011680773 and WP_014621369).
- nad c Nicotinamide adenine dinucleotide + betald c Betaine aldehyde + h2o c H2O H2O => 2 h c H+ + nadh c Nicotinamide adenine dinucleotide - reduced + glyb c Glycine betaine in the cytosol. betald c+h2o c+nad c→glyb c+2.0h c+nadh c (EC 1.2.1.8), encoded by WP_014622019.
- nad c Nicotinamide adenine dinucleotide + 4abutn c 4-Aminobutanal + h2o c H2O H2O => 4abut c 4-Aminobutanoate + 2 h c H+ + nadh c Nicotinamide adenine dinucleotide - reduced in the cytosol. 4abutn c+h2o c+nad c→4abut c+2.0h c+nadh c (EC 1.2.1.3, 1.2.1.19), encoded by WP_014622019.
- nad c Nicotinamide adenine dinucleotide + 1pyr5c c 1-Pyrroline-5-carboxylate + 2 h2o c H2O H2O => h c H+ + nadh c Nicotinamide adenine dinucleotide - reduced + glu L c L-Glutamate in the cytosol. 1pyr5c c+2.0h2o c+nad c→glu L c+h c+nadh c (EC 1.2.1.88, 1.5.1.12), encoded by WP_014622019.
- chor c Chorismate => pphn c Prephenate in the cytosol. chor c→pphn c (EC 5.4.99.5), encoded by WP_014621026.
- uri c Uridine + gtp c GTP C10H12N5O14P3 => gdp c GDP C10H12N5O11P2 + h c H+ + ump c UMP C9H11N2O9P in the cytosol. gtp c+uri c→gdp c+h c+ump c (EC 2.7.1.48), encoded by WP_011681745.
- utp c UTP C9H11N2O15P3 + uri c Uridine => udp c UDP C9H11N2O12P2 + ump c UMP C9H11N2O9P in the cytosol. uri c+utp c→udp c+ump c, encoded by WP_011681745.
- udp c UDP C9H11N2O12P2 + atp c ATP C10H12N5O13P3 <=> utp c UTP C9H11N2O15P3 + adp c ADP C10H12N5O10P2 in the cytosol. atp c+udp c⇌adp c+utp c (EC 2.7.4.6), encoded by WP_014621351.
- utp c UTP C9H11N2O15P3 + cytd c Cytidine => cmp c CMP C9H12N3O8P + udp c UDP C9H11N2O12P2 in the cytosol. cytd c+utp c→cmp c+udp c, encoded by WP_011681745.
- uacgam c UDP-N-acetyl-D-glucosamine + uaGgla c Undecaprenyl-diphospho-N-acetylmuramoyl-L-alanyl-gamma-D-glutamyl-L-lysyl-D-alanyl-D-alanine <=> uaaGgla c Undecaprenyl-diphospho-N-acetylmuramoyl-(N-acetylglucosamine)-L-alanyl-gamma-D-glutamyl-L-lysyl-D-alanyl-D-alanine + udp c UDP C9H11N2O12P2 in the cytosol. uacgam c+uaGgla c⇌udp c+uaaGgla c, encoded by WP_014621858.
- utp c UTP C9H11N2O15P3 + mev R c R Mevalonate C6H11O4 => h c H+ + 5pmev c R 5 Phosphomevalonate C6H10O7P + udp c UDP C9H11N2O12P2 in the cytosol. utp c+mev R c→h c+udp c+5pmev c (EC 2.7.1.36), encoded by WP_011226824.
- uri c Uridine + itp c ITP C10H11N4O14P3 => h c H+ + idp c IDP C10H11N4O11P2 + ump c UMP C9H11N2O9P in the cytosol. itp c+uri c→h c+idp c+ump c (EC 2.7.1.48), encoded by WP_011681745.
- idp c IDP C10H11N4O11P2 + atp c ATP C10H12N5O13P3 <=> adp c ADP C10H12N5O10P2 + itp c ITP C10H11N4O14P3 in the cytosol. atp c+idp c⇌adp c+itp c (EC 2.7.4.6), encoded by WP_014621351.